One subsystem of 675806.3 (emmamglass/ProbioticsAndWomensHealth), a genome-scale metabolic model of Vibrio mimicus MB451: 27 reactions and 40 genes.
The model file names no subsystems; reactions are grouped by the subsystem or pathway that their identifiers have in BiGG, VMH, KEGG or MetaCyc, so a group may be only a fragment of its pathway.
The model names genes by KEGG entries, such as vmi:AL543_10635. These are probably homologs, not this organism's own genes.

- NADP + UDP-MurNAc <-> UDP-N-acetylglucosamine enolpyruvate + NADPH + H+ in the cytosol. UDP-N-acetylmuramate:NADP+ oxidoreductase (EC 1.1.1.158, 1.3.1.98), encoded by vmi:AL543_10635.
- UDP-MurNAc + NAD <-> NADH + H+ + UDP-N-acetylglucosamine enolpyruvate in the cytosol. UDP-N-acetylmuramate:NADP+ oxidoreductase (EC 1.1.1.158, 1.3.1.98), encoded by vmi:AL543_10635.
- H2O + Chitobiose <-> 2 N-Acetyl-beta-D-glucosamine in the cytosol. chitobiose N-acetylglucosaminohydrolase (EC 3.2.1.52), encoded by aaxa:NCTC10138_00181 or vmi:AL543_08395 or vmi:AL543_12585 or abra:BN85314460 or vmi:AL543_20420 or vmi:AL543_12175 or led:BBK82_06500 or vmi:AL543_11315 or vmi:AL543_03615.
- N-Acetyl-beta-D-glucosamine + Protein N-pros-phosphohistidine <-> N-Acetyl-D-glucosamine 6-phosphate + Protein histidine in the cytosol. Protein-N(pai)-phosphohistidine:sugar N(pai)-phosphotransferase (EC 2.7.1.69), encoded by vmi:AL543_14105.
- N-Acetyl-D-glucosamine 6-phosphate <-> N-Acetylmannosamine 6-phosphate in the cytosol. N-Acetyl-D-glucosamine 6-phosphate 2-epimerase (EC 5.1.3.9), encoded by vmi:AL543_04615 or sale:EPH95_14850.
- H2O + Phosphoenolpyruvate + N-Acetylmannosamine 6-phosphate -> N-Acetylneuraminate 9-phosphate + Phosphate in the cytosol. Phosphoenolpyruvate:N-Acetyl-D-Mannosamine-6-Phosphate C-(1-Carboxyvinyl)Transferase (Phosphate-Hydrolysing, 2-Carboxy-2-Oxoethyl-Forming) (EC 2.5.1.56, 2.5.1.57), encoded by mve:X875_5510.
- ATP + N-Acetyl-D-mannosamine <-> ADP + H+ + N-Acetylmannosamine 6-phosphate in the cytosol. ATP:N-acyl-D-mannosamine 6-phosphotransferase (EC 2.7.1.60), encoded by vch:VC1782.
- 2-acetamido-3-O-[(1R)-1-carboxylatoethyl]-2-deoxy-6-O-phosphonato-beta-D-glucopyranose + H2O <-> D-Lactate + N-Acetyl-D-glucosamine 6-phosphate in the cytosol. N-Acetylmuramate 6-Phosphate Hydro-Lyase (N-Acetyl-D-Glucosamine 6-Phosphate Forming) (EC 4.2.1.126), encoded by vmi:AL543_02875 or vmi:AL543_12575 or vmi:AL543_10125.
- H2O + N-Acetyl-D-glucosamine 6-phosphate <-> Acetate + D-Glucosamine phosphate in the cytosol. N-Acetyl-D-glucosamine-6-phosphate amidohydrolase (EC 3.5.1.25), encoded by vmi:AL543_14100 or vcl:VCLMA_A1544.
- GLUM + ATP <-> D-Glucosamine phosphate + ADP + H+ in the cytosol. Atp:D-Glucosamine 6-Phosphotransferase (EC 2.7.1.1, 2.7.1.8), encoded by vmi:AL543_12180.
- D-Glucosamine phosphate <-> D-Glucosamine1-phosphate in the cytosol. Phosphoglucosamine Mutase (EC 5.4.2.10), encoded by vmi:AL543_12305.
- D-Glucosamine1-phosphate + Acetyl-CoA -> CoA + H+ + N-Acetyl-D-glucosamine1-phosphate in the cytosol. Glucosamine-1-Phosphate N-Acetyltransferase (EC 2.3.1.157), encoded by cyb:CYB_2635 or vmi:AL543_09450.
- N-Acetyl-D-glucosamine1-phosphate + UTP <-> PPi + UDP-N-acetylglucosamine in the cytosol. Udp-N-Acetylglucosamine Diphosphorylase (EC 2.7.7.23), encoded by cyb:CYB_2635 or vmi:AL543_09450.
- UDP-N-acetylglucosamine <-> UDP-N-acetyl-D-mannosamine in the cytosol. UDP-N-acetyl-D-glucosamine 2-epimerase (EC 5.1.3.14), encoded by saz:Sama_2332 or miu:ABE85_17665 or vmi:AL543_13735.
- H2O + 2 NAD + UDP-N-acetyl-D-mannosamine <-> UDP-N-acetyl-D-mannosaminouronate + 2 NADH + 3 H+ in the cytosol. UDP-N-acetyl-D-mannosamine:NAD+ 1-oxidoreductase (EC 1.1.1.-, 1.1.1.336), encoded by vmi:AL543_13740.
- UDP-N-acetylglucosamine -> UDP-2-acetamido-2,6-dideoxy-beta-L-arabino-4-hexulose + H2O in the cytosol. Udp-N-Acetylglucosamine Hydro-Lyase (Inverting; Udp-2-Acetamido-2,6-Dideoxy-Beta-L-Arabino-Hexos-4-Ulose-Forming) (EC 4.2.1.115), encoded by nmg:Nmag_0147 or vcz:VAB027_3592 or bsm:BSM4216_0908.
- UDP-2-acetamido-4-amino-2,4,6-trideoxy-beta-L-altrose + 2-Oxoglutarate <-> L-Glutamate + UDP-2-acetamido-2,6-dideoxy-beta-L-arabino-4-hexulose in the cytosol. Udp-4-Amino-4,6-Dideoxy-N-Acetyl-Beta-L-Altrosamine:2-Oxoglutarate Aminotransferase (EC 2.6.1.92), encoded by mcub:MCBB_1288.
- UDP-N-acetylglucosamine + Phosphoenolpyruvate -> UDP-N-acetylglucosamine enolpyruvate + Phosphate in the cytosol. Phosphoenolpyruvate:Udp-N-Acetyl-D-Glucosamine 1-Carboxyvinyl-Transferase (EC 2.5.1.7), encoded by vmi:AL543_07445.
- H2O + D-Glucosamine phosphate <-> NH3 + 6-O-phosphonato-beta-D-fructofuranose in the cytosol. D-Glucosamine-6-Phosphate Aminohydrolase (Ketol Isomerizing) (EC 3.5.99.6), encoded by vmi:AL543_01905.
- ATP + N-Acetyl-beta-D-glucosamine <-> ADP + H+ + N-Acetyl-D-glucosamine 6-phosphate in the cytosol. Atp:N-Acetyl-D-Glucosamine 6-Phosphotransferase (EC 2.7.1.59), encoded by vmi:AL543_16930.
- N-Acetylmuramate + Protein N-pros-phosphohistidine <-> Protein histidine + 2-acetamido-3-O-[(1R)-1-carboxylatoethyl]-2-deoxy-6-O-phosphonato-beta-D-glucopyranose in the cytosol. Protein-N(pai)-phosphohistidine:sugar N(pai)-phosphotransferase (EC 2.7.1.69), encoded by vmi:AL543_10130 or vmi:AL543_13955.
- NeuNGc + CTP -> CMP-NeuNGc + PPi + H+ in the cytosol. Ctp:N-Glycoloylneuraminate Cytidylyltransferase (EC 2.7.7.43), encoded by fnt:HMPREF0405_00112.
- CDP-4-dehydro-3,6-dideoxy-D-glucose + H2O + NAD <-> CDP-4-dehydro-6-deoxy-D-glucose + NADH + H+ in the cytosol. CDP-4-dehydro-3,6-dideoxy-D-glucose:NAD+ 3-oxydoreductase (EC 1.17.1.1), encoded by cgd:CR3_3397.
- H2O + NADP + CDP-4-dehydro-3,6-dideoxy-D-glucose <-> NADPH + H+ + CDP-4-dehydro-6-deoxy-D-glucose in the cytosol. CDP-4-dehydro-3,6-dideoxy-D-glucose:NADP+ 3-oxydoreductase (EC 1.17.1.1), encoded by cgd:CR3_3397.
- 5-acetamido-3,5-dideoxy-D-glycero-beta-D-galacto-non-2-ulopyranosonate <-> N-Acetyl-D-mannosamine + Pyruvate in the cytosol. N-Acetylneuraminate pyruvate-lyase (N-acetyl-D-mannosamine-forming) (EC 4.1.3.3), encoded by vmi:AL543_04590.
- H2O + Phosphoenolpyruvate + N-Acetyl-D-mannosamine -> Phosphate + 5-acetamido-3,5-dideoxy-D-glycero-beta-D-galacto-non-2-ulopyranosonate in the cytosol. phosphoenolpyruvate:N-acetyl-D-mannosamine C-(1-carboxyvinyl)transferase (phosphate-hydrolysing, 2-carboxy-2-oxoethyl-forming) (EC 2.5.1.56), encoded by mve:X875_5510.
- 5-acetamido-3,5-dideoxy-D-glycero-beta-D-galacto-non-2-ulopyranosonate + CTP -> CMP-N-acetylneuraminate + PPi + H+ in the cytosol. CTP:N-acetylneuraminate cytidylyltransferase (EC 2.7.7.43), encoded by fnt:HMPREF0405_00112.

Subsystem: Amino sugar and nucleotide sugar metabolism